One subsystem of Lactobacillus hokkaidonensis LOOC260 (Tjmoutinho/Lactobacillus), a genome-scale metabolic model of Paucilactobacillus hokkaidonensis JCM 18461: 5 reactions and 8 genes.
The model file names no subsystems; reactions are grouped by the subsystem or pathway that their identifiers have in BiGG, VMH, KEGG or MetaCyc, so a group may be only a fragment of its pathway.

1. L-cysteinylglycine dipeptidase, EC 3.4.11.1, 3.4.11.2, 3.4.11.23
   H2O + Cys-Gly <=> Glycine + L-Cysteine  (cytosol)
   Genes: (1193095_._6_._peg_._1063 or 1193095_._6_._peg_._633) or 1193095_._6_._peg_._961

2. gamma-L-Glutamyl-L-cysteine:glycine ligase (ADP-forming), EC 6.3.2.3
   ATP + Glycine + gamma-Glutamylcysteine => ADP + Phosphate + GSH + H+  (cytosol)
   Genes: 1193095_._6_._peg_._1783

3. Glutathione:hydrogen-peroxide oxidoreductase, EC 1.11.1.9
   H2O2 + 2 GSH => 2 H2O + Oxidized glutathione  (cytosol)
   Genes: 1193095_._6_._peg_._1678 or 1193095_._6_._peg_._1678

4. Thiosulfate:thiol sulfurtransferase, EC 2.8.1.3
   2 GSH + H2S2O3 <=> H+ + Sulfite + Oxidized glutathione + H2S  (cytosol)
   Genes: 1193095_._6_._peg_._1315

5. L-Glutamate:L-cysteine gamma-ligase (ADP-forming), EC 6.3.2.2
   ATP + L-Glutamate + L-Cysteine => ADP + Phosphate + H+ + gamma-Glutamylcysteine  (cytosol)
   Genes: (1193095_._6_._peg_._1911 or 1193095_._6_._peg_._617) or 1193095_._6_._peg_._1783

Subsystem: Glutathione metabolism